EMBL GEMs Neisseria elongata subsp glycolytica ATCC 29315: genome-scale metabolic model of Neisseria elongata subsp glycolytica ATCC 29315
Built automatically with CarveMe from the RefSeq genome (Machado et al. 2018, PMID 30192979).

The model has 1363 reactions, 1026 metabolites and 554 genes. Metabolites by compartment: cytosol 728, periplasm 179, extracellular space 119.
The model file names no subsystems; reactions are grouped by the subsystem or pathway that their identifiers have in BiGG, VMH, KEGG or MetaCyc, so a group may be only a fragment of its pathway.

Subsystems (reactions, genes):
- Glycerophospholipid metabolism: 160, 21
- Cofactor and Prosthetic Group Biosynthesis: 131, 105
- Exchange and demand reactions: 122, 0
- Cell Envelope Biosynthesis: 121, 38
- Transport, Inner Membrane: 97, 32
- Nucleotide Salvage Pathway: 72, 35
- Transport, Outer Membrane Porin: 57, 3
- Transport: 44, 44
- Lipopolysaccharide Biosynthesis / Recycling: 40, 24
- Arginine and proline metabolism: 32, 24
- Murein Recycling: 30, 19
- Transport, extracellular: 30, 13
- Alternate Carbon Metabolism: 29, 21
- Inorganic Ion Transport and Metabolism: 25, 13
- Methionine Metabolism: 22, 10
- Purine and Pyrimidine Biosynthesis: 21, 18
- Tyrosine, Tryptophan, and Phenylalanine Metabolism: 19, 20
- Transport, Outer Membrane: 17, 2
- Membrane Lipid Metabolism: 17, 15
- Glycolysis / Gluconeogenesis: 17, 24
- Valine, leucine, and isoleucine metabolism: 16, 11
- Oxidative Phosphorylation: 15, 19
- Threonine and Lysine Metabolism: 12, 13
- Pentose phosphate pathway: 12, 10
- Murein Biosynthesis: 12, 8
- Cysteine Metabolism: 11, 15
- Folate Metabolism: 11, 9
- PHAs Metabolism: 10, 1
- Citric Acid Cycle: 10, 14
- Histidine metabolism: 10, 11
- Glycine and Serine Metabolism: 9, 8
- Pyruvate metabolism: 8, 8
- Alanine and Aspartate Metabolism: 8, 8
- 4 hydroxyphenylacetate catabolism: 7, 2
- Reactions with no subsystem: 7, 7
- Sulfur metabolism: 6, 4
- Aromatic Compounds Degradation, B Ketoadipate pathway: 5, 1
- Anaplerotic Reactions: 5, 6
- Aromatic Compound degradation: 4, 1
- Glutamate metabolism: 4, 3
- Methylglyoxal Metabolism: 4, 3
- Vitamins and Cofactor Biosynthesis: 3, 3
- Fatty Acid Metabolism: 3, 0
- Glycine, serine, alanine, and threonine metabolism: 3, 2
- Nitrogen metabolism: 3, 1
- Nucleotides and nucleic acids: 2, 1
- TCA cycle: 2, 3
- Butanoate metabolism: 2, 2
- Pyrimidine metabolism: 2, 1
- Folate biosynthesis: 2, 2
- Riboflavin metabolism: 2, 3
- Lysine metabolism: 2, 1
- Fructose and mannose metabolism: 2, 1
- Energy Metabolism: 2, 1
- Galactose metabolism: 2, 0
- Glyoxylate and dicarboxylate metabolism: 2, 2
- Biomass and maintenance functions: 2, 3
- Gluconeogenesis: 2, 3
- Respiration: 2, 2
- Pentose and glucuronate interconversions: 2, 1
- Urea cycle and metabolism of amino groups: 1, 1
- Aminosugars metabolism: 1, 0
- Fatty Acid Degradation: 1, 1
- Vitamins & Cofactor Biosynthesis: 1, 1
- Coenzymes and prosthetic groups: 1, 0
- Purine metabolism (De novo): 1, 2
- Purine metabolism: 1, 1
- Phosphate and sulfur: 1, 1
- Membrane bioenergetics: 1, 1
- Glycerolipid metabolism: 1, 1
- Glutathione metabolism: 1, 0
- Tyrosine metabolism: 1, 1
- Central Metabolism: 1, 1
- Nucleotide Metabolism: 1, 1
- Polyprenyl Metabolism: 1, 1
- 1 2 Propanediol Catabolism: 1, 0
- NAD Metabolism: 1, 1
- Other: 1, 0
- Amino Acid Metabolism: 1, 1
- Aromatic Acid Breakdown: 1, 0
- Vitamin B6 metabolism: 1, 2
- Pyridoxine Metabolism: 1, 1
- Nucleotides: 1, 2
- Secondary transporters: 1, 0
- Glycine, serine and threonine metabolism: 1, 1
- Cofactor Metabolism: 1, 0
- Alanine, aspartate and glutamate metabolism: 1, 1
- Oxidoreduction of electron transfer metabolites: 1, 1
- Lipopolysaccharide biosynthesis: 1, 1
- Cofactor and Prosthetic Group Metabolism: 1, 3
- Amino acids and related molecules: 1, 1
- Tryptophan metabolism: 1, 1

Biomass reaction Biomass reaction: 0.000215957 10-Formyltetrahydrofolate + 0.497466 L-Alanine + 0.000215957 S-Adenosyl-L-methionine + 0.286451 L-Arginine + 0.233442 L-Asparagine + 0.233442 L-Aspartate + 52.4155 ATP + 0.00504062 Calcium + 0.00504062 Chloride + 0.000557809 Coenzyme A + 9.68419e-05 Co2+ + 0.129292 CTP + 0.000686609 Cu2+ + 0.0886878 L-Cysteine + 0.0253397 DATP + 0.0261638 DCTP + 0.0261638 DGTP + 0.0253397 DTTP + 0.000215957 Flavin adenine dinucleotide oxidized + 0.00650293 Fe2+ + 0.00756142 Fe3+ + 0.254849 L-Glutamine + 0.254849 L-Glutamate + 0.59329 Glycine + 0.208303 GTP + 47.0666 H2O + 0.0917461 L-Histidine + 0.281354 L-Isoleucine + 0.189029 Potassium + 0.436303 L-Leucine + 0.332324 L-Lysine + 0.148832 L-Methionine + 0.00840103 Magnesium + 0.000215957 5,10-Methylenetetrahydrofolate + 0.000669178 Mn2+ + 9.68419e-05 Menaquinol 8 + 0.00177318 Nicotinamide adenine dinucleotide + 0.000432883 Nicotinamide adenine dinucleotide phosphate + 0.179414 L-Phenylalanine + 0.214074 L-Proline + 0.000215957 Pyridoxal 5'-phosphate + 0.000215957 Riboflavin + 0.208977 L-Serine + 0.004201 Sulfate + 0.000215957 5,6,7,8-Tetrahydrofolate + 0.000215957 Thiamine diphosphate + 0.245675 L-Threonine + 0.0550478 L-Tryptophan + 0.133541 L-Tyrosine + 0.0968419 Undecaprenyl-diphospho-N-acetylmuramoyl-(N-acetylglucosamine)-L-ala-D-glu-meso-2,6-diaminopimeloyl-D-ala-D-ala + 0.139553 UTP + 0.409798 L-Valine + 0.000330231 Zinc => 52.2462 ADP + 52.2462 H+ + 52.242 Phosphate + 0.749462 Diphosphate